One subsystem of Generated by homology with MetaCyc database (JunGeng/Microbiota-D3), a genome-scale metabolic model of Granulicatella elegans ATCC 700633: 3 reactions and 2 genes.

1. nicotinate mononucleotide adenylyltransferase;nicotinate-mononucleotide adenylyltransferase;nicotinamide mononucleotide adenylyltransferase;nicotinate nucleotide adenylyltransferase, EC 2.7.7.18
   ATP + beta-nicotinate D-ribonucleotide + H+ -> nicotinate adenine dinucleotide + diphosphate  (system)
   Genes: WP_006703049.1

2. NAD+ synthetase, NH3-dependent, EC 6.3.1.5
   ammonium + ATP + nicotinate adenine dinucleotide -> AMP + NAD+ + diphosphate + H+  (system)
   Genes: WP_006703944.1

3. glutamine-dependent NAD(+) synthetase;glutamine-dependent NAD synthase;NAD synthetase (glutamine dependent);NAD+ synthetase, glutamine dependent, EC 6.3.5.1
   ATP + nicotinate adenine dinucleotide + L-glutamine + H2O -> AMP + L-glutamate + NAD+ + diphosphate + H+  (system)
   Genes: WP_006703944.1

Genes: WP_006703049.1, WP_006703944.1

Subsystem: NAD de novo biosynthesis I (from aspartate)